# Carbon fixation in photosynthetic organisms - Anaplasma phagocytophilum JM
KEGG pathway apha00710
Organism: Anaplasma phagocytophilum JM (Prokaryotes > Bacteria > Alphaproteobacteria > Anaplasma)
Projected from a reference pathway through KEGG orthologs, so not all of it need apply to this organism.
Class: Metabolism > Energy metabolism

[CAM (Crassulacean acid metabolism), light (module M00169, complete in this genome)]
Step 1: (S)-Malate <=> Pyruvate + CO2. (S)-Malate + NADP+ <=> Pyruvate + CO2 + NADPH + H+ (R00216, EC 1.1.1.40). Catalysed by malate dehydrogenase (oxaloacetate-decarboxylating)(NADP+): WSQ_00195.
Step 2: Pyruvate => Phosphoenolpyruvate. ATP + Pyruvate + Orthophosphate <=> AMP + Phosphoenolpyruvate + Diphosphate (R00206, EC 2.7.9.1). Catalysed by pyruvate, orthophosphate dikinase: WSQ_00885.

[Reductive pentose phosphate cycle (Calvin cycle) (module M00165, partly present)]
Step 1: CO2 + D-Ribulose 1,5-bisphosphate => 3-Phospho-D-glycerate. Reaction R00024. No gene is listed for this step.
Step 2: 3-Phospho-D-glycerate => 3-Phospho-D-glyceroyl phosphate. ATP + 3-Phospho-D-glycerate <=> ADP + 3-Phospho-D-glyceroyl phosphate (R01512, EC 2.7.2.3). Catalysed by phosphoglycerate kinase: WSQ_06175.
Step 3: 3-Phospho-D-glyceroyl phosphate => D-Glyceraldehyde 3-phosphate. D-Glyceraldehyde 3-phosphate + Orthophosphate + NAD+ <=> 3-Phospho-D-glyceroyl phosphate + NADH + H+ (R01061, EC 1.2.1.12). Catalysed by glyceraldehyde 3-phosphate dehydrogenase (phosphorylating): gapA (WSQ_06315).
Step 4: D-Glyceraldehyde 3-phosphate <=> Glycerone phosphate (R01015, EC 5.3.1.1). Catalysed by triosephosphate isomerase (TIM): WSQ_02960.
Step 5: D-Glyceraldehyde 3-phosphate + Glycerone phosphate => D-Fructose 1,6-bisphosphate. D-Fructose 1,6-bisphosphate <=> Glycerone phosphate + D-Glyceraldehyde 3-phosphate (R01068, EC 4.1.2.13). Catalysed by fructose-bisphosphate aldolase, class I: WSQ_05880.
Step 6: D-Fructose 1,6-bisphosphate => D-Fructose 6-phosphate. D-Fructose 1,6-bisphosphate + H2O <=> D-Fructose 6-phosphate + Orthophosphate (R00762, EC 3.1.3.11). Catalysed by fructose-1,6-bisphosphatase II: glpX (WSQ_01060).
Step 7: D-Fructose 6-phosphate + D-Glyceraldehyde 3-phosphate <=> D-Erythrose 4-phosphate + D-Xylulose 5-phosphate (R01067, EC 2.2.1.1). Catalysed by transketolase: WSQ_01620.
Step 8: D-Erythrose 4-phosphate + Glycerone phosphate => Sedoheptulose 1,7-bisphosphate. Sedoheptulose 1,7-bisphosphate <=> Glycerone phosphate + D-Erythrose 4-phosphate (R01829, EC 4.1.2.13). Catalysed by fructose-bisphosphate aldolase, class I: WSQ_05880.
Step 9: From the product of step 7: D-Erythrose 4-phosphate + D-Fructose 6-phosphate => Sedoheptulose 7-phosphate + D-Glyceraldehyde 3-phosphate. Sedoheptulose 7-phosphate + D-Glyceraldehyde 3-phosphate <=> D-Erythrose 4-phosphate + D-Fructose 6-phosphate (R08575, EC 2.2.1.2). Catalysed by transaldolase: WSQ_02405.
Step 10: From the product of step 8: Sedoheptulose 1,7-bisphosphate => Sedoheptulose 7-phosphate. Reaction R01845. No gene is listed for this step.
Step 11: Sedoheptulose 7-phosphate + D-Glyceraldehyde 3-phosphate <=> D-Ribose 5-phosphate + D-Xylulose 5-phosphate (R01641, EC 2.2.1.1). Catalysed by transketolase: WSQ_01620.
Step 12: D-Ribose 5-phosphate <=> D-Ribulose 5-phosphate (R01056, EC 5.3.1.6). Catalysed by ribose 5-phosphate isomerase B: WSQ_03055.
Step 13: From the product of step 11: D-Xylulose 5-phosphate => D-Ribulose 5-phosphate. D-Ribulose 5-phosphate <=> D-Xylulose 5-phosphate (R01529, EC 5.1.3.1). Catalysed by ribulose-phosphate 3-epimerase: WSQ_00010.
Step 14: D-Ribulose 5-phosphate => D-Ribulose 1,5-bisphosphate. Reaction R01523. No gene is listed for this step.

[Further reactions]
  Oxaloacetate => (S)-Malate. (S)-Malate + NAD+ <=> Oxaloacetate + NADH + H+ (R00342, EC 1.1.1.37). Catalysed by malate dehydrogenase: WSQ_02985.

[Modules complete in this genome]
  CAM (Crassulacean acid metabolism), light (M00169)
